# Cardiolipin Biosynthesis CL(i-12:0/19:0/i-22:0/25:0) (SMP0328051)

Organism: Mus musculus
Category: Metabolite Pathway / Metabolic

## Summary
Cardiolipin (CL) is an important component of the inner mitochondrial membrane where it constitutes about 20% of the total lipid composition. It is essential for the optimal function of numerous enzymes that are involved in mitochondrial energy metabolism (Wikipedia). Cardiolipin biosynthesis occurs mainly in the mitochondria, but there also exists an alternative synthesis route for CDP-diacylglycerol that takes place in the endoplasmic reticulum. This second route may supplement this pathway. All membrane-localized enzymes are coloured dark green in the image. First, dihydroxyacetone phosphate (or glycerone phosphate) from glycolysis is used by the cytosolic enzyme glycerol-3-phosphate dehydrogenase [NAD(+)] to synthesize sn-glycerol 3-phosphate. Second, the mitochondrial outer membrane enzyme glycerol-3-phosphate acyltransferase esterifies an acyl-group to the sn-1 position of sn-glycerol 3-phosphate to form 1-acyl-sn-glycerol 3-phosphate (lysophosphatidic acid or LPA). Third, the enzyme 1-acyl-sn-glycerol-3-phosphate acyltransferase converts LPA into phosphatidic acid (PA or 1,2-diacyl-sn-glycerol 3-phosphate) by esterifying an acyl-group to the sn-2 position of the glycerol backbone. PA is then transferred to the inner mitochondrial membrane to continue cardiolipin synthesis. Fourth, magnesium-dependent phosphatidate cytidylyltransferase catalyzes the conversion of PA into CDP-diacylglycerol. Fifth, CDP-diacylglycerol--glycerol-3-phosphate 3-phosphatidyltransferase synthesizes phosphatidylglycerophosphate (PGP). Sixth, phosphatidylglycerophosphatase and protein-tyrosine phosphatase dephosphorylates PGP to form phosphatidylglycerol (PG). Last, cardiolipin synthase catalyzes the synthesis of cardiolipin by transferring a phosphatidyl group from a second CDP-diacylglycerol to PG. It requires a divalent metal cation cofactor.

## References
PMID 3027100, PMID 3755721, PMID 3015943, PMID 1721057, PMID 16682971, PMID 16141072